One carbon pool by folate - Helicobacter pylori UM037
KEGG pathway hpyi00670
Organism: Helicobacter pylori UM037 (Prokaryotes > Bacteria > Campylobacterota > Helicobacter)
Genes are placed on KEGG's reference pathway by orthology. The organism may not use every step.
Class: Metabolism > Metabolism of cofactors and vitamins

C1-unit interconversion, prokaryotes (module M00140, partly present)
(1) Tetrahydrofolate <=> 5,10-Methylenetetrahydrofolate. 5,10-Methylenetetrahydrofolate + Glycine + H2O <=> Tetrahydrofolate + L-Serine (R00945, EC 2.1.2.1). Catalysed by glycine hydroxymethyltransferase: glyA (K750_07625).
(2) 5,10-Methylenetetrahydrofolate <=> 5,10-Methenyltetrahydrofolate. 5,10-Methylenetetrahydrofolate + NADP+ <=> 5,10-Methenyltetrahydrofolate + NADPH (R01220, EC 1.5.1.5). Catalysed by methylenetetrahydrofolate dehydrogenase (NADP+) / methenyltetrahydrofolate cyclohydrolase: K750_05165.
(3) 5,10-Methenyltetrahydrofolate <=> 10-Formyltetrahydrofolate. 5,10-Methenyltetrahydrofolate + H2O <=> 10-Formyltetrahydrofolate + H+ (R01655, EC 3.5.4.9). Catalysed by methylenetetrahydrofolate dehydrogenase (NADP+) / methenyltetrahydrofolate cyclohydrolase: K750_05165.
(4) 10-Formyltetrahydrofolate <=> Tetrahydrofolate. Reaction R00943. No gene is listed for this step.

Further reactions
L-Methionine => S-Adenosyl-L-methionine. Orthophosphate + Diphosphate + S-Adenosyl-L-methionine <=> ATP + L-Methionine + H2O (R00177, EC 2.5.1.6). Catalysed by S-adenosylmethionine synthetase: K750_07570.
5,10-Methylenetetrahydrofolate <=> Tetrahydrofolate. 5,10-Methylenetetrahydrofolate + dUMP + NADPH + H+ <=> Tetrahydrofolate + dTMP + NADP+ (R06613, EC 2.1.1.148). Catalysed by thymidylate synthase (FAD): K750_01165.
10-Formyltetrahydrofolate => Tetrahydrofolate. 10-Formyltetrahydrofolate + H2O <=> Formate + Tetrahydrofolate (R00944, EC 3.5.1.10). Catalysed by formyltetrahydrofolate deformylase: K750_01285.

Other genes on the map
K750_06270: 5-formyltetrahydrofolate cyclo-ligase
